One subsystem of blankName (saracardoso/Metabolic_Models), a genome-scale metabolic model of Homo sapiens: 8 reactions and 7 genes.

1. MAR03861, EC 2.6.1.1
   3-sulfinoalanine + AKG + H+ → 3-sulfinylpyruvic acid + glutamate  (cytosol)
   Genes: GOT1
   KEGG R02619 Closed in the default model.

2. MAR03851
   3-sulfinylpyruvic acid + H2O → H+ + pyruvate + sulfite  (cytosol)
   KEGG R04861; MetaNetX MNXR109172 Closed in the default model.

3. MAR03866
   3-sulfinylpyruvic acid + H2O → H+ + pyruvate + sulfite  (mitochondria)
   KEGG R04861

4. MAR03915, EC 2.1.1.8
   SAM + THF → 5-methyl-THF + SAH  (cytosol)
   Genes: HNMT Closed in the default model.

5. MAR04084, EC 3.1.3.7
   H2O + PAP → AMP + Pi  (cytosol)
   Genes: BPNT2 or BPNT1
   Evidence: PMID 10224133
   KEGG R00188; MetaNetX MNXR96321

6. MAR04187, EC 3.1.3.7
   H2O + PAPS → adenylyl sulfate + Pi  (cytosol)
   Genes: BPNT2 or BPNT1
   Evidence: PMID 10224133
   KEGG R00508; MetaNetX MNXR96322 Closed in the default model.

7. MAR04701, EC 1.5.8.4
   dimethylglycine + H+ + SAH → SAM + sarcosine  (cytosol)
   Genes: SARDH or DMGDH
   KEGG R07243; MetaNetX MNXR110928

8. MAR04840, EC 1.1.1.50
   H2O + H2S2O3 → 2 H+ + H2S + sulfate  (cytosol)
   Genes: AKR1C4
   KEGG R00864; MetaNetX MNXR105387 Closed in the default model.

Genes: GOT1, HNMT, BPNT2, BPNT1, SARDH, DMGDH, AKR1C4

Subsystem: Sulfur metabolism